Pathway: Biosynthesis of secondary metabolites - Cupriavidus sp. P-10 (part 1 of 2)
KEGG pathway cupp01110
Organism: Cupriavidus sp. P-10 (Prokaryotes > Bacteria > Betaproteobacteria > Cupriavidus)
Derived from the reference map by orthology, which does not show that the pathway is active here.
Only part of this genome's gene assignments is listed here.
Class: Pathway map

Valine/isoleucine biosynthesis, pyruvate => valine / 2-oxobutanoate => isoleucine (module M00019, complete in this genome)
1. Pyruvate <=> (S)-2-Acetolactate. (S)-2-Acetolactate + CO2 <=> 2 Pyruvate (R00226, EC 2.2.1.6). Catalysed by acetolactate synthase I/II/III large subunit: CTP10_R42510; acetolactate synthase I/III small subunit: ilvN (CTP10_R09080).
2. (S)-2-Acetolactate <=> 3-Hydroxy-3-methyl-2-oxobutanoic acid (R05071, EC 1.1.1.86). Catalysed by ketol-acid reductoisomerase: ilvC (CTP10_R09090), ilvC (CTP10_R53620).
3. 3-Hydroxy-3-methyl-2-oxobutanoic acid <=> (R)-2,3-Dihydroxy-3-methylbutanoate. (R)-2,3-Dihydroxy-3-methylbutanoate + NADP+ <=> 3-Hydroxy-3-methyl-2-oxobutanoic acid + NADPH + H+ (R04440, EC 1.1.1.86). Catalysed by ketol-acid reductoisomerase: ilvC.
Alternative to steps 2-3: (S)-2-Acetolactate => (R)-2,3-Dihydroxy-3-methylbutanoate. (R)-2,3-Dihydroxy-3-methylbutanoate + NADP+ <=> (S)-2-Acetolactate + NADPH + H+ (R04439, EC 1.1.1.86). Catalysed by ketol-acid reductoisomerase: ilvC.
4. (R)-2,3-Dihydroxy-3-methylbutanoate <=> 3-Methyl-2-oxobutanoic acid. (R)-2,3-Dihydroxy-3-methylbutanoate <=> 3-Methyl-2-oxobutanoic acid + H2O (R04441, EC 4.2.1.9). Catalysed by dihydroxy-acid dehydratase: CTP10_R68980.
5. 3-Methyl-2-oxobutanoic acid <=> L-Valine. Reaction R01214.
6. New starting compound: 2-Oxobutanoate <=> (S)-2-Aceto-2-hydroxybutanoate. Pyruvate + 2-Oxobutanoate <=> (S)-2-Aceto-2-hydroxybutanoate + CO2 (R08648, EC 2.2.1.6). Catalysed by acetolactate synthase I/II/III large subunit: CTP10_R42510; acetolactate synthase I/III small subunit: ilvN.
7. (S)-2-Aceto-2-hydroxybutanoate <=> (R)-3-Hydroxy-3-methyl-2-oxopentanoate (R05069, EC 1.1.1.86). Catalysed by ketol-acid reductoisomerase: ilvC.
8. (R)-3-Hydroxy-3-methyl-2-oxopentanoate <=> (R)-2,3-Dihydroxy-3-methylpentanoate. (R)-2,3-Dihydroxy-3-methylpentanoate + NADP+ <=> (R)-3-Hydroxy-3-methyl-2-oxopentanoate + NADPH + H+ (R05068, EC 1.1.1.86). Catalysed by ketol-acid reductoisomerase: ilvC.
9. (R)-2,3-Dihydroxy-3-methylpentanoate <=> (S)-3-Methyl-2-oxopentanoic acid. (R)-2,3-Dihydroxy-3-methylpentanoate <=> (S)-3-Methyl-2-oxopentanoic acid + H2O (R05070, EC 4.2.1.9). Catalysed by dihydroxy-acid dehydratase: CTP10_R68980.
10. (S)-3-Methyl-2-oxopentanoic acid <=> L-Isoleucine. Reaction R02199.

Histidine biosynthesis, PRPP => histidine (module M00026, complete in this genome)
1. 5-Phospho-alpha-D-ribose 1-diphosphate <=> 1-(5-Phospho-D-ribosyl)-ATP. Reaction R01071.
2. 1-(5-Phospho-D-ribosyl)-ATP <=> Phosphoribosyl-AMP. 1-(5-Phospho-D-ribosyl)-ATP + H2O <=> Phosphoribosyl-AMP + Diphosphate (R04035, EC 3.6.1.31). Catalysed by phosphoribosyl-ATP pyrophosphohydrolase: CTP10_R30840.
3. Phosphoribosyl-AMP <=> 5-(5-Phospho-D-ribosylaminoformimino)-1-(5-phosphoribosyl)-imidazole-4-carboxamide. Phosphoribosyl-AMP + H2O <=> 5-(5-Phospho-D-ribosylaminoformimino)-1-(5-phosphoribosyl)-imidazole-4-carboxamide (R04037, EC 3.5.4.19). Catalysed by phosphoribosyl-AMP cyclohydrolase: hisI (CTP10_R30850).
4. 5-(5-Phospho-D-ribosylaminoformimino)-1-(5-phosphoribosyl)-imidazole-4-carboxamide <=> N-(5'-Phospho-D-1'-ribulosylformimino)-5-amino-1-(5''-phospho-D-ribosyl)-4-imidazolecarboxamide (R04640, EC 5.3.1.16). Catalysed by phosphoribosylformimino-5-aminoimidazole carboxamide ribotide isomerase: hisA (CTP10_R30870).
5. N-(5'-Phospho-D-1'-ribulosylformimino)-5-amino-1-(5''-phospho-D-ribosyl)-4-imidazolecarboxamide <=> D-erythro-1-(Imidazol-4-yl)glycerol 3-phosphate. N-(5'-Phospho-D-1'-ribulosylformimino)-5-amino-1-(5''-phospho-D-ribosyl)-4-imidazolecarboxamide + L-Glutamine <=> D-erythro-1-(Imidazol-4-yl)glycerol 3-phosphate + 1-(5'-Phosphoribosyl)-5-amino-4-imidazolecarboxamide + L-Glutamate (R04558, EC 4.3.2.10). Catalysed by imidazole glycerol-phosphate synthase subunit HisF: hisF (CTP10_R30860); imidazole glycerol-phosphate synthase subunit HisH: hisH (CTP10_R30880).
6. D-erythro-1-(Imidazol-4-yl)glycerol 3-phosphate <=> 3-(Imidazol-4-yl)-2-oxopropyl phosphate. D-erythro-1-(Imidazol-4-yl)glycerol 3-phosphate <=> 3-(Imidazol-4-yl)-2-oxopropyl phosphate + H2O (R03457, EC 4.2.1.19). Catalysed by imidazoleglycerol-phosphate dehydratase: hisB (CTP10_R30900).
7. 3-(Imidazol-4-yl)-2-oxopropyl phosphate <=> L-Histidinol phosphate. Reaction R03243.
8. L-Histidinol phosphate <=> L-Histidinol. Reaction R03013.
9. L-Histidinol <=> L-Histidinal. L-Histidinol + NAD+ <=> L-Histidinal + NADH + H+ (R03012, EC 1.1.1.23). Catalysed by histidinol dehydrogenase: hisD (CTP10_R30920).
10. L-Histidinal <=> L-Histidine. L-Histidinal + H2O + NAD+ <=> L-Histidine + NADH + H+ (R01163, EC 1.1.1.23). Catalysed by histidinol dehydrogenase: hisD.

Heme biosynthesis, plants and bacteria, glutamate => heme (module M00121, complete in this genome)
1. L-Glutamate <=> L-Glutamyl-tRNA(Glu). Reaction R05578.
2. L-Glutamyl-tRNA(Glu) <=> (S)-4-Amino-5-oxopentanoate. Reaction R04109.
3. (S)-4-Amino-5-oxopentanoate <=> 5-Aminolevulinate. 5-Aminolevulinate <=> (S)-4-Amino-5-oxopentanoate (R02272, EC 5.4.3.8). Catalysed by glutamate-1-semialdehyde 2,1-aminomutase: hemL (CTP10_R06860).
4. 5-Aminolevulinate <=> Porphobilinogen. 2 5-Aminolevulinate <=> Porphobilinogen + 2 H2O (R00036, EC 4.2.1.24). Catalysed by porphobilinogen synthase: hemB (CTP10_R31300).
5. Porphobilinogen <=> Hydroxymethylbilane. 4 Porphobilinogen + H2O <=> Hydroxymethylbilane + 4 Ammonia (R00084, EC 2.5.1.61). Catalysed by hydroxymethylbilane synthase: hemC (CTP10_R25860).
6. Hydroxymethylbilane <=> Uroporphyrinogen III. Reaction R03165.
7. Uroporphyrinogen III <=> Coproporphyrinogen III. Reaction R03197.
8. Coproporphyrinogen III <=> Protoporphyrinogen IX. Coproporphyrinogen III + Oxygen <=> Protoporphyrinogen IX + 2 CO2 + 2 H2O (R03220, EC 1.3.3.3). Catalysed by coproporphyrinogen III oxidase: hemF (CTP10_R07970). Alternatively: Coproporphyrinogen III + 2 S-Adenosyl-L-methionine <=> Protoporphyrinogen IX + 2 CO2 + 2 L-Methionine + 2 5'-Deoxyadenosine (R06895, EC 1.3.98.3). Catalysed by oxygen-independent coproporphyrinogen III oxidase: hemN (CTP10_R32950).
9. Protoporphyrinogen IX => Protoporphyrin. Reaction R03222 or R09489 or R12605.
10. Protoporphyrin <=> Heme. Reaction R00310.

Ornithine-ammonia cycle (module M00978, complete in this genome)
1. Ammonia <=> L-Glutamine. ATP + L-Glutamate + Ammonia <=> ADP + Orthophosphate + L-Glutamine (R00253, EC 6.3.1.2). Catalysed by glutamine synthetase: glnA (CTP10_R40900).
2. L-Glutamine <=> Carbamoyl phosphate. 2 ATP + L-Glutamine + HCO3- + H2O <=> 2 ADP + Orthophosphate + L-Glutamate + Carbamoyl phosphate (R00575, EC 6.3.5.5). Catalysed by carbamoyl-phosphate synthase large subunit: carB (CTP10_R21590); carbamoyl-phosphate synthase small subunit: carA (CTP10_R21610).
3. Carbamoyl phosphate <=> L-Citrulline. Carbamoyl phosphate + L-Ornithine <=> Orthophosphate + L-Citrulline (R01398, EC 2.1.3.3). Catalysed by ornithine carbamoyltransferase: argF (CTP10_R27230).
4. L-Citrulline <=> N-(L-Arginino)succinate. ATP + L-Citrulline + L-Aspartate <=> AMP + Diphosphate + N-(L-Arginino)succinate (R01954, EC 6.3.4.5). Catalysed by argininosuccinate synthase: argG (CTP10_R59790).
5. N-(L-Arginino)succinate <=> L-Arginine. N-(L-Arginino)succinate <=> Fumarate + L-Arginine (R01086, EC 4.3.2.1). Catalysed by argininosuccinate lyase: argH (CTP10_R25910), argH (CTP10_R50270), argH (CTP10_R57320).
6. L-Arginine <=> CO2 + Ammonia. Reaction R13308.

Shikimate pathway, phosphoenolpyruvate + erythrose-4P => chorismate (module M00022, complete in this genome)
1. Phosphoenolpyruvate + D-Erythrose 4-phosphate <=> 2-Dehydro-3-deoxy-D-arabino-heptonate 7-phosphate. Reaction R01826.
2. 2-Dehydro-3-deoxy-D-arabino-heptonate 7-phosphate <=> 3-Dehydroquinate. 2-Dehydro-3-deoxy-D-arabino-heptonate 7-phosphate <=> 3-Dehydroquinate + Orthophosphate (R03083, EC 4.2.3.4). Catalysed by 3-dehydroquinate synthase: aroB (CTP10_R31100).
3. 3-Dehydroquinate <=> 3-Dehydroshikimate. Reaction R03084.
4. 3-Dehydroshikimate <=> Shikimate. Reaction R02413.
5. Shikimate <=> Shikimate 3-phosphate. ATP + Shikimate <=> ADP + Shikimate 3-phosphate (R02412, EC 2.7.1.71). Catalysed by shikimate kinase: aroK (CTP10_R31110).
6. Shikimate 3-phosphate <=> 5-O-(1-Carboxyvinyl)-3-phosphoshikimate. Phosphoenolpyruvate + Shikimate 3-phosphate <=> Orthophosphate + 5-O-(1-Carboxyvinyl)-3-phosphoshikimate (R03460, EC 2.5.1.19). Catalysed by 3-phosphoshikimate 1-carboxyvinyltransferase: aroA (CTP10_R07470).
7. 5-O-(1-Carboxyvinyl)-3-phosphoshikimate <=> Chorismate. 5-O-(1-Carboxyvinyl)-3-phosphoshikimate <=> Chorismate + Orthophosphate (R01714, EC 4.2.3.5). Catalysed by chorismate synthase: aroC (CTP10_R11350).

Tryptophan biosynthesis, chorismate => tryptophan (module M00023, complete in this genome)
1. Chorismate <=> Anthranilate. Chorismate + Ammonia <=> Anthranilate + Pyruvate + H2O (R00985, EC 4.1.3.27). Catalysed by anthranilate synthase component II: CTP10_R29750. Alternatively: Chorismate + L-Glutamine <=> Anthranilate + Pyruvate + L-Glutamate (R00986, EC 4.1.3.27). Catalysed by anthranilate synthase component II: CTP10_R29750.
2. Anthranilate <=> N-(5-Phospho-D-ribosyl)anthranilate. Reaction R01073.
3. N-(5-Phospho-D-ribosyl)anthranilate <=> 1-(2-Carboxyphenylamino)-1-deoxy-D-ribulose 5-phosphate. Reaction R03509.
4. 1-(2-Carboxyphenylamino)-1-deoxy-D-ribulose 5-phosphate <=> Indoleglycerol phosphate. 1-(2-Carboxyphenylamino)-1-deoxy-D-ribulose 5-phosphate <=> Indoleglycerol phosphate + CO2 + H2O (R03508, EC 4.1.1.48). Catalysed by indole-3-glycerol phosphate synthase: trpC (CTP10_R29770).
5. Indoleglycerol phosphate <=> L-Tryptophan. L-Serine + Indoleglycerol phosphate <=> L-Tryptophan + D-Glyceraldehyde 3-phosphate + H2O (R02722, EC 4.2.1.20). Catalysed by tryptophan synthase beta chain: trpB (CTP10_R22890).

Glyoxylate cycle (module M00012, complete in this genome)
1. Acetyl-CoA + Oxaloacetate <=> Citrate. Citrate + CoA <=> Acetyl-CoA + H2O + Oxaloacetate (R00351, EC 2.3.3.1, 2.3.3.5). Catalysed by citrate synthase: CTP10_R16460, CTP10_R48980; 2-methylcitrate synthase: prpC (CTP10_R17040), prpC (CTP10_R23130).
2. Citrate <=> cis-Aconitate. Citrate <=> cis-Aconitate + H2O (R01325, EC 4.2.1.3). Catalysed by aconitate hydratase 2 / 2-methylisocitrate dehydratase: acnB (CTP10_R38160); aconitate hydratase A / 2-methylisocitrate dehydratase: acnA (CTP10_R14920), acnA (CTP10_R23150).
3. cis-Aconitate <=> Isocitrate. Isocitrate <=> cis-Aconitate + H2O (R01900, EC 4.2.1.3). Catalysed by aconitate hydratase 2 / 2-methylisocitrate dehydratase: acnB; aconitate hydratase A / 2-methylisocitrate dehydratase: acnA.
4. Isocitrate <=> Glyoxylate. Isocitrate <=> Succinate + Glyoxylate (R00479, EC 4.1.3.1). Catalysed by isocitrate/methylisocitrate lyase: CTP10_R49620.
5. Acetyl-CoA + Glyoxylate => (S)-Malate. Reaction R00472 or R00473 then R10612.
6. (S)-Malate <=> Oxaloacetate. Reaction R00342.

dTDP-L-Rha biosynthesis, Glc-1P => dTDP-L-Rha (module M00793, complete in this genome)
1. D-Glucose 1-phosphate <=> dTDP-glucose. dTTP + D-Glucose 1-phosphate <=> Diphosphate + dTDP-glucose (R02328, EC 2.7.7.24). Catalysed by glucose-1-phosphate thymidylyltransferase: rfbA (CTP10_R25720).
2. dTDP-glucose <=> dTDP-4-oxo-6-deoxy-D-glucose. dTDP-glucose <=> dTDP-4-oxo-6-deoxy-D-glucose + H2O (R06513, EC 4.2.1.46). Catalysed by dTDP-glucose 4,6-dehydratase: rfbB (CTP10_R25740).
3. dTDP-4-oxo-6-deoxy-D-glucose <=> dTDP-4-dehydro-beta-L-rhamnose (R06514, EC 5.1.3.13). Catalysed by dTDP-4-dehydrorhamnose 3,5-epimerase: rfbC (CTP10_R25710).
4. dTDP-4-dehydro-beta-L-rhamnose <=> dTDP-L-rhamnose. dTDP-L-rhamnose + NADP+ <=> dTDP-4-dehydro-beta-L-rhamnose + NADPH + H+ (R02777, EC 1.1.1.133). Catalysed by dTDP-4-dehydrorhamnose reductase: rfbD (CTP10_R25730).

Cysteine biosynthesis, serine => cysteine (module M00021, complete in this genome)
1. L-Serine <=> O-Acetyl-L-serine. L-Serine + Acetyl-CoA <=> O-Acetyl-L-serine + CoA (R00586, EC 2.3.1.30). Catalysed by serine O-acetyltransferase: cysE (CTP10_R10890).
2. O-Acetyl-L-serine + Hydrogen sulfide <=> L-Cysteine. O-Acetyl-L-serine + Hydrogen sulfide <=> L-Cysteine + Acetate (R00897, EC 2.5.1.47). Catalysed by cysteine synthase: CTP10_R23220.

Phenylalanine biosynthesis, chorismate => phenylpyruvate => phenylalanine (module M00024, complete in this genome)
1. Chorismate <=> Prephenate (R01715, EC 5.4.99.5). Catalysed by chorismate mutase / prephenate dehydratase: pheA (CTP10_R07440).
2. Prephenate <=> Phenylpyruvate. Prephenate <=> Phenylpyruvate + H2O + CO2 (R01373, EC 4.2.1.51). Catalysed by chorismate mutase / prephenate dehydratase: pheA.
3. Phenylpyruvate <=> L-Phenylalanine. Reaction R00694.

Ubiquinone biosynthesis, prokaryotes, chorismate (+ polyprenyl-PP) => ubiquinol (module M00117, partly present)
1. Chorismate <=> 4-Hydroxybenzoate. Reaction R01302.
2. 4-Hydroxybenzoate + all-trans-Polyprenyl diphosphate <=> 4-Hydroxy-3-polyprenylbenzoate. all-trans-Polyprenyl diphosphate + 4-Hydroxybenzoate <=> 4-Hydroxy-3-polyprenylbenzoate + Diphosphate (R05000, EC 2.5.1.39). Catalysed by 4-hydroxybenzoate polyprenyltransferase: ubiA (CTP10_R27670).
3. 4-Hydroxy-3-polyprenylbenzoate <=> 2-Polyprenylphenol. 2-Polyprenylphenol + CO2 <=> 4-Hydroxy-3-polyprenylbenzoate (R04985, EC 4.1.1.98). Catalysed by 4-hydroxy-3-polyprenylbenzoate decarboxylase: ubiD (CTP10_R25130).
4. 2-Polyprenylphenol <=> 2-Polyprenyl-6-hydroxyphenol. Reaction R08768.
5. 2-Polyprenyl-6-hydroxyphenol <=> 2-Polyprenyl-6-methoxyphenol. 2-Polyprenyl-6-hydroxyphenol + S-Adenosyl-L-methionine <=> 2-Polyprenyl-6-methoxyphenol + S-Adenosyl-L-homocysteine (R08769, EC 2.1.1.222). Catalysed by 2-polyprenyl-6-hydroxyphenyl methylase / 3-demethylubiquinone-9 3-methyltransferase: ubiG (CTP10_R07390).
6. 2-Polyprenyl-6-methoxyphenol <=> 2-Methoxy-6-all-trans-polyprenyl-1,4-benzoquinol. 2-Polyprenyl-6-methoxyphenol + Oxygen <=> 2-Methoxy-6-all-trans-polyprenyl-1,4-benzoquinol + H2O (R12658, EC 1.14.13.-). Catalysed by 2-octaprenyl-6-methoxyphenol hydroxylase: CTP10_R04540.
7. 2-Methoxy-6-all-trans-polyprenyl-1,4-benzoquinol <=> 5-Methoxy-2-methyl-3-(all-trans-polyprenyl)benzene-1,4-diol. S-Adenosyl-L-methionine + 2-Methoxy-6-all-trans-polyprenyl-1,4-benzoquinol <=> S-Adenosyl-L-homocysteine + 5-Methoxy-2-methyl-3-(all-trans-polyprenyl)benzene-1,4-diol (R09737, EC 2.1.1.201). Catalysed by demethylmenaquinone methyltransferase / 2-methoxy-6-polyprenyl-1,4-benzoquinol methylase: ubiE (CTP10_R03960).
8. 5-Methoxy-2-methyl-3-(all-trans-polyprenyl)benzene-1,4-diol <=> 3-Demethylubiquinol. Reaction R12067.
9. 3-Demethylubiquinol <=> Ubiquinol. S-Adenosyl-L-methionine + 3-Demethylubiquinol <=> S-Adenosyl-L-homocysteine + Ubiquinol (R12657, EC 2.1.1.64). Catalysed by 2-polyprenyl-6-hydroxyphenyl methylase / 3-demethylubiquinone-9 3-methyltransferase: ubiG.

Lysine biosynthesis, DAP aminotransferase pathway, aspartate => lysine (module M00527, partly present)
1. L-Aspartate <=> 4-Phospho-L-aspartate. Reaction R00480.
2. 4-Phospho-L-aspartate <=> L-Aspartate 4-semialdehyde. L-Aspartate 4-semialdehyde + Orthophosphate + NADP+ <=> 4-Phospho-L-aspartate + NADPH + H+ (R02291, EC 1.2.1.11). Catalysed by aspartate-semialdehyde dehydrogenase: asd (CTP10_R22930).
3. L-Aspartate 4-semialdehyde <=> (2S,4S)-4-Hydroxy-2,3,4,5-tetrahydrodipicolinate. Reaction R10147.
4. (2S,4S)-4-Hydroxy-2,3,4,5-tetrahydrodipicolinate <=> 2,3,4,5-Tetrahydrodipicolinate. 2,3,4,5-Tetrahydrodipicolinate + NAD+ + H2O <=> (2S,4S)-4-Hydroxy-2,3,4,5-tetrahydrodipicolinate + NADH + H+ (R04198, EC 1.17.1.8). Catalysed by 4-hydroxy-tetrahydrodipicolinate reductase: dapB (CTP10_R28010), dapB (CTP10_R30300). Alternatively: 2,3,4,5-Tetrahydrodipicolinate + NADP+ + H2O <=> (2S,4S)-4-Hydroxy-2,3,4,5-tetrahydrodipicolinate + NADPH + H+ (R04199, EC 1.17.1.8). Catalysed by 4-hydroxy-tetrahydrodipicolinate reductase: dapB.
5. 2,3,4,5-Tetrahydrodipicolinate <=> LL-2,6-Diaminoheptanedioate. Reaction R07613.
6. LL-2,6-Diaminoheptanedioate <=> meso-2,6-Diaminoheptanedioate (R02735, EC 5.1.1.7). Catalysed by diaminopimelate epimerase: dapF (CTP10_R01710).
7. meso-2,6-Diaminoheptanedioate <=> L-Lysine. meso-2,6-Diaminoheptanedioate <=> L-Lysine + CO2 (R00451, EC 4.1.1.20). Catalysed by diaminopimelate decarboxylase: lysA (CTP10_R31200).

C5 isoprenoid biosynthesis, non-mevalonate pathway (module M00096, partly present)
1. D-Glyceraldehyde 3-phosphate + Pyruvate <=> 1-Deoxy-D-xylulose 5-phosphate. Pyruvate + D-Glyceraldehyde 3-phosphate <=> 1-Deoxy-D-xylulose 5-phosphate + CO2 (R05636, EC 2.2.1.7). Catalysed by 1-deoxy-D-xylulose-5-phosphate synthase: dxs (CTP10_R23980).
2. 1-Deoxy-D-xylulose 5-phosphate <=> 2-C-Methyl-D-erythritol 4-phosphate. Reaction R05688.
3. 2-C-Methyl-D-erythritol 4-phosphate <=> 4-(Cytidine 5'-diphospho)-2-C-methyl-D-erythritol. Reaction R05633.
4. 4-(Cytidine 5'-diphospho)-2-C-methyl-D-erythritol <=> 2-Phospho-4-(cytidine 5'-diphospho)-2-C-methyl-D-erythritol. 4-(Cytidine 5'-diphospho)-2-C-methyl-D-erythritol + ATP <=> 2-Phospho-4-(cytidine 5'-diphospho)-2-C-methyl-D-erythritol + ADP (R05634, EC 2.7.1.148). Catalysed by 4-diphosphocytidyl-2-C-methyl-D-erythritol kinase: ispE (CTP10_R03180).
5. 2-Phospho-4-(cytidine 5'-diphospho)-2-C-methyl-D-erythritol <=> 2-C-Methyl-D-erythritol 2,4-cyclodiphosphate. Reaction R05637.
6. 2-C-Methyl-D-erythritol 2,4-cyclodiphosphate <=> 1-Hydroxy-2-methyl-2-butenyl 4-diphosphate. 2-C-Methyl-D-erythritol 2,4-cyclodiphosphate + 2 Reduced ferredoxin <=> 1-Hydroxy-2-methyl-2-butenyl 4-diphosphate + H2O + 2 Oxidized ferredoxin (R08689, EC 1.17.7.1). Catalysed by (E)-4-hydroxy-3-methylbut-2-enyl-diphosphate synthase: ispG (CTP10_R20630). Alternatively: 1-Hydroxy-2-methyl-2-butenyl 4-diphosphate + H2O + Oxidized flavodoxin <=> 2-C-Methyl-D-erythritol 2,4-cyclodiphosphate + Reduced flavodoxin (R10859, EC 1.17.7.3). Catalysed by (E)-4-hydroxy-3-methylbut-2-enyl-diphosphate synthase: ispG.
7. 1-Hydroxy-2-methyl-2-butenyl 4-diphosphate <=> Isopentenyl diphosphate. 1-Hydroxy-2-methyl-2-butenyl 4-diphosphate + 2 Reduced ferredoxin + 2 H+ <=> Isopentenyl diphosphate + 2 Oxidized ferredoxin + H2O (R05884, EC 1.17.7.4). Catalysed by 4-hydroxy-3-methylbut-2-en-1-yl diphosphate reductase: ispH (CTP10_R26890), ispH (CTP10_R55830).
8. Isopentenyl diphosphate <=> Dimethylallyl diphosphate. Reaction R01123.

Trehalose biosynthesis, D-glucose-1P => trehalose (module M00565, partly present)
1. D-Glucose 1-phosphate <=> ADP-glucose. Reaction R00948.
2. ADP-glucose <=> Amylose. Reaction R02421.
3. Amylose <=> Starch (R02110, EC 2.4.1.18). Catalysed by 1,4-alpha-glucan branching enzyme: glgB (CTP10_R50700).
4. Starch <=> Maltodextrin. Starch + n H2O <=> (n+1) Maltodextrin (R11261, EC 3.2.1.68). Catalysed by isoamylase: glgX (CTP10_R50710).
5. Maltodextrin <=> 1-alpha-D-[(1->4)-alpha-D-Glucosyl](n-1)-alpha-D-glucopyranoside (R01824, EC 5.4.99.15). Catalysed by (1->4)-alpha-D-glucan 1-alpha-D-glucosylmutase: treY (CTP10_R50750).
6. 1-alpha-D-[(1->4)-alpha-D-Glucosyl](n-1)-alpha-D-glucopyranoside <=> alpha,alpha-Trehalose. 1-alpha-D-[(1->4)-alpha-D-Glucosyl](n-1)-alpha-D-glucopyranoside + H2O <=> alpha,alpha-Trehalose + Maltodextrin (R11256, EC 3.2.1.141). Catalysed by maltooligosyltrehalose trehalohydrolase: treZ (CTP10_R50740).

Further reactions
Geranylgeranyl diphosphate <=> Prephytoene diphosphate. 2 Geranylgeranyl diphosphate <=> Diphosphate + Prephytoene diphosphate (R02065, EC 2.5.1.32). Catalysed by 15-cis-phytoene synthase: hpnD (CTP10_R12780).
Prephytoene diphosphate <=> 15-cis-Phytoene. Prephytoene diphosphate <=> Diphosphate + 15-cis-Phytoene (R04218, EC 2.5.1.32). Catalysed by 15-cis-phytoene synthase: hpnD.
Acetyl-CoA <=> Acetoacetyl-CoA. 2 Acetyl-CoA <=> CoA + Acetoacetyl-CoA (R00238, EC 2.3.1.9). Catalysed by acetyl-CoA C-acetyltransferase: CTP10_R01160, CTP10_R12530, CTP10_R12580, CTP10_R15110, CTP10_R15580, CTP10_R37230, CTP10_R48210, CTP10_R49080, CTP10_R49090, CTP10_R49270, CTP10_R63110, bktB (CTP10_R80510).
(R)-5-Phosphomevalonate <=> trans-Anhydromevalonate 5-phosphate. (R)-5-Phosphomevalonate <=> trans-Anhydromevalonate 5-phosphate + H2O (R12894, EC 4.2.1.182). Catalysed by phosphomecalonate degydratase large subunit: CTP10_R43110.
2-Succinylbenzoyl-CoA <=> 1,4-Dihydroxy-2-naphthoyl-CoA. 2-Succinylbenzoyl-CoA <=> 1,4-Dihydroxy-2-naphthoyl-CoA + H2O (R07263, EC 4.1.3.36). Catalysed by naphthoate synthase: CTP10_R77480.
Glycolate + Oxygen <=> Glyoxylate + Hydrogen peroxide (R00475, EC 1.1.3.15). Catalysed by glycolate dehydrogenase FAD-linked subunit: CTP10_R27540; glycolate dehydrogenase FAD-binding subunit: glcE (CTP10_R27560), glcE (CTP10_R78280); glycolate dehydrogenase iron-sulfur subunit: glcF (CTP10_R27570).
Hydrogen peroxide <=> Oxygen. 2 Hydrogen peroxide <=> Oxygen + 2 H2O (R00009, EC 1.11.1.6). Catalysed by catalase: CTP10_R37850, CTP10_R77180.
Glycine <=> Ammonia. Glycine + Tetrahydrofolate + NAD+ <=> 5,10-Methylenetetrahydrofolate + Ammonia + CO2 + NADH + H+ (R01221, EC 1.4.1.27). Catalysed by glycine cleavage system P protein (glycine dehydrogenase): gcvP (CTP10_R33040); dihydrolipoyl dehydrogenase: CTP10_R43770, CTP10_R66140; glycine cleavage system T protein (aminomethyltransferase): gcvT (CTP10_R33020), gcvT (CTP10_R72790); glycine cleavage system H protein: gcvH (CTP10_R33030).
GTP <=> 2,5-Diamino-6-(5-phospho-D-ribosylamino)pyrimidin-4(3H)-one. GTP + 4 H2O <=> Formate + 2,5-Diamino-6-(5-phospho-D-ribosylamino)pyrimidin-4(3H)-one + 2 Orthophosphate (R00425, EC 3.5.4.25). Catalysed by GTP cyclohydrolase II: ribA (CTP10_R50850); 3,4-dihydroxy 2-butanone 4-phosphate synthase / GTP cyclohydrolase II: ribB (CTP10_R69810).
2,5-Diamino-6-(5-phospho-D-ribosylamino)pyrimidin-4(3H)-one <=> 5-Amino-6-(5'-phosphoribosylamino)uracil. 2,5-Diamino-6-(5-phospho-D-ribosylamino)pyrimidin-4(3H)-one + H2O <=> 5-Amino-6-(5'-phosphoribosylamino)uracil + Ammonia (R03459, EC 3.5.4.26). Catalysed by diaminohydroxyphosphoribosylaminopyrimidine deaminase / 5-amino-6-(5-phosphoribosylamino)uracil reductase: ribD (CTP10_R25060).
5-Amino-6-(5'-phosphoribosylamino)uracil <=> 5-Amino-6-(5'-phospho-D-ribitylamino)uracil. 5-Amino-6-(5'-phospho-D-ribitylamino)uracil + NADP+ <=> 5-Amino-6-(5'-phosphoribosylamino)uracil + NADPH + H+ (R03458, EC 1.1.1.193). Catalysed by diaminohydroxyphosphoribosylaminopyrimidine deaminase / 5-amino-6-(5-phosphoribosylamino)uracil reductase: ribD.
D-Ribulose 5-phosphate <=> L-3,4-Dihydroxybutan-2-one 4-phosphate. D-Ribulose 5-phosphate <=> L-3,4-Dihydroxybutan-2-one 4-phosphate + Formate (R07281, EC 4.1.99.12). Catalysed by 3,4-dihydroxy 2-butanone 4-phosphate synthase / GTP cyclohydrolase II: ribB.
Demethylmenaquinol <=> Menaquinol. Demethylmenaquinol + S-Adenosyl-L-methionine <=> Menaquinol + S-Adenosyl-L-homocysteine (R09736, EC 2.1.1.163). Catalysed by demethylmenaquinone methyltransferase / 2-methoxy-6-polyprenyl-1,4-benzoquinol methylase: ubiE.
D-Fructose 6-phosphate <=> D-Mannose 6-phosphate. D-Mannose 6-phosphate <=> D-Fructose 6-phosphate (R00772, EC 5.3.1.8). Catalysed by mannose-1-phosphate guanylyltransferase / mannose-6-phosphate isomerase: CTP10_R45020.
D-Mannose 1-phosphate <=> GDP-mannose. GTP + D-Mannose 1-phosphate <=> Diphosphate + GDP-mannose (R00885, EC 2.7.7.13). Catalysed by mannose-1-phosphate guanylyltransferase / mannose-6-phosphate isomerase: CTP10_R45020.
Uroporphyrinogen III <=> Precorrin 2. 2 S-Adenosyl-L-methionine + Uroporphyrinogen III <=> 2 S-Adenosyl-L-homocysteine + Precorrin 2 (R03194, EC 2.1.1.107). Catalysed by uroporphyrin-III C-methyltransferase: cobA (CTP10_R26520), cobA (CTP10_R56850).
